Pathway: O-Antigen nucleotide sugar biosynthesis - Salmonella enterica subsp. enterica serovar Paratyphi A ATCC9150
KEGG pathway spt00541
Organism: Salmonella enterica subsp. enterica serovar Paratyphi A ATCC9150 (Prokaryotes > Bacteria > Enterobacteria > Salmonella)
Projected from a reference pathway through KEGG orthologs, so not all of it need apply to this organism.
Class: Metabolism > Glycan biosynthesis and metabolism

Und-P-alpha-L-Ara4N biosynthesis, UDP-Glc => UDP-L-Ara4FN => Und-P-alpha-L-Ara4N (module M00761, complete in this genome)
1. UDP-glucose => UDP-glucuronate. UDP-glucose + H2O + 2 NAD+ <=> UDP-glucuronate + 2 NADH + 2 H+ (R00286, EC 1.1.1.22). Catalysed by UDPglucose 6-dehydrogenase: ugd (SPA0791).
2. UDP-glucuronate => UDP-L-Ara4O. UDP-glucuronate + NAD+ <=> UDP-L-Ara4O + CO2 + NADH + H+ (R07658, EC 1.1.1.305). Catalysed by UDP-4-amino-4-deoxy-L-arabinose formyltransferase / UDP-glucuronic acid dehydrogenase (UDP-4-keto-hexauronic acid decarboxylating): yfbG (SPA0564).
3. UDP-L-Ara4O => UDP-L-Ara4N. UDP-L-Ara4O + L-Glutamate <=> UDP-L-Ara4N + 2-Oxoglutarate (R07659, EC 2.6.1.87). Catalysed by UDP-4-amino-4-deoxy-L-arabinose-oxoglutarate aminotransferase: yfbE (SPA0566).
4. UDP-L-Ara4N => UDP-L-Ara4FN. 10-Formyltetrahydrofolate + UDP-L-Ara4N <=> Tetrahydrofolate + UDP-L-Ara4FN (R07660, EC 2.1.2.13). Catalysed by UDP-4-amino-4-deoxy-L-arabinose formyltransferase / UDP-glucuronic acid dehydrogenase (UDP-4-keto-hexauronic acid decarboxylating): yfbG.
5. UDP-L-Ara4FN => Undecaprenyl phosphate alpha-L-Ara4FN. UDP-L-Ara4FN + di-trans,poly-cis-Undecaprenyl phosphate <=> Undecaprenyl phosphate alpha-L-Ara4FN + UDP (R07661, EC 2.4.2.53). Catalysed by undecaprenyl-phosphate 4-deoxy-4-formamido-L-arabinose transferase: pmrF (SPA0565).
6. Undecaprenyl phosphate alpha-L-Ara4FN => Undecaprenyl phosphate alpha-L-Ara4N. Undecaprenyl phosphate alpha-L-Ara4FN + H2O <=> Undecaprenyl phosphate alpha-L-Ara4N + Formate (R07662, EC 3.5.1.-). Catalysed by undecaprenyl phosphate-alpha-L-ara4FN deformylase: SPA0563.

CDP-Tyv biosynthesis, Glc-1P => CDP-Par => CDP-Tyv (module M01029, complete in this genome)
1. D-Glucose 1-phosphate <=> CDP-glucose. CTP + D-Glucose 1-phosphate <=> Diphosphate + CDP-glucose (R00956, EC 2.7.7.33). Catalysed by glucose-1-phosphate cytidylyltransferase: rfbF (SPA0774).
2. CDP-glucose => CDP-4-dehydro-6-deoxy-D-glucose. CDP-glucose <=> CDP-4-dehydro-6-deoxy-D-glucose + H2O (R02426, EC 4.2.1.45). Catalysed by CDP-glucose 4,6-dehydratase: rfbG (SPA0775).
3. CDP-4-dehydro-6-deoxy-D-glucose => CDP-4-dehydro-3,6-dideoxy-D-glucose. CDP-4-dehydro-3,6-dideoxy-D-glucose + NAD+ + H2O <=> CDP-4-dehydro-6-deoxy-D-glucose + NADH + H+ (R03391, EC 1.17.1.1). Catalysed by CDP-4-dehydro-6-deoxyglucose reductase, E3: rfbI (SPA0773); CDP-4-dehydro-6-deoxyglucose reductase, E1: rfbH (SPA0776). Alternatively: CDP-4-dehydro-3,6-dideoxy-D-glucose + NADP+ + H2O <=> CDP-4-dehydro-6-deoxy-D-glucose + NADPH + H+ (R03392, EC 1.17.1.1). Catalysed by CDP-4-dehydro-6-deoxyglucose reductase, E3: rfbI; CDP-4-dehydro-6-deoxyglucose reductase, E1: rfbH.
4. CDP-4-dehydro-3,6-dideoxy-D-glucose => CDP-3,6-dideoxy-D-glucose. CDP-3,6-dideoxy-D-glucose + NADP+ <=> CDP-4-dehydro-3,6-dideoxy-D-glucose + NADPH + H+ (R04265, EC 1.1.1.342). Catalysed by CDP-paratose synthetase: rfbS (SPA0777).
5. CDP-3,6-dideoxy-D-glucose <=> CDP-3,6-dideoxy-D-mannose (R04266, EC 5.1.3.10). Catalysed by CDP-paratose 2-epimerase: rfbE (SPA0778).

ADP-LDmanHep biosynthesis, sedoheptulose-7P => ADP-LDmanHep (module M00064, complete in this genome)
1. Sedoheptulose 7-phosphate <=> D-glycero-beta-D-manno-Heptose 7-phosphate (R05645, EC 5.3.1.28). Catalysed by D-sedoheptulose 7-phosphate isomerase: gmhA (SPA2445).
2. D-glycero-beta-D-manno-Heptose 7-phosphate => D-glycero-beta-D-manno-Heptose 1,7-bisphosphate. ATP + D-glycero-beta-D-manno-Heptose 7-phosphate <=> ADP + D-glycero-beta-D-manno-Heptose 1,7-bisphosphate (R05646, EC 2.7.1.167). Catalysed by D-beta-D-heptose 7-phosphate kinase / D-beta-D-heptose 1-phosphate adenosyltransferase: rfaE (SPA3068).
3. D-glycero-beta-D-manno-Heptose 1,7-bisphosphate => D-glycero-beta-D-manno-Heptose 1-phosphate. D-glycero-beta-D-manno-Heptose 1,7-bisphosphate + H2O <=> D-glycero-beta-D-manno-Heptose 1-phosphate + Orthophosphate (R05647, EC 3.1.3.82). Catalysed by D-glycero-D-manno-heptose 1,7-bisphosphate phosphatase: yaeD (SPA0255).
4. D-glycero-beta-D-manno-Heptose 1-phosphate => ADP-D-glycero-beta-D-manno-heptose. ATP + D-glycero-beta-D-manno-Heptose 1-phosphate <=> Diphosphate + ADP-D-glycero-beta-D-manno-heptose (R05644, EC 2.7.7.70). Catalysed by D-beta-D-heptose 7-phosphate kinase / D-beta-D-heptose 1-phosphate adenosyltransferase: rfaE.
5. ADP-D-glycero-beta-D-manno-heptose <=> ADP-L-glycero-beta-D-manno-heptose (R05176, EC 5.1.3.20). Catalysed by ADP-L-glycero-D-manno-heptose 6-epimerase: rfaD (SPA3562).

CMP-KDO biosynthesis, ribulose-5P => CMP-KDO (module M00063, complete in this genome)
1. D-Ribulose 5-phosphate <=> D-Arabinose 5-phosphate. D-Arabinose 5-phosphate <=> D-Ribulose 5-phosphate (R01530, EC 5.3.1.13). Catalysed by arabinose-5-phosphate isomerase: yrbH (SPA3182).
2. D-Arabinose 5-phosphate => 3-Deoxy-D-manno-octulosonate 8-phosphate. 3-Deoxy-D-manno-octulosonate 8-phosphate + Orthophosphate <=> Phosphoenolpyruvate + D-Arabinose 5-phosphate + H2O (R03254, EC 2.5.1.55). Catalysed by 2-dehydro-3-deoxyphosphooctonate aldolase (KDO 8-P synthase): kdsA (SPA1101).
3. 3-Deoxy-D-manno-octulosonate 8-phosphate => 3-Deoxy-D-manno-octulosonate. 3-Deoxy-D-manno-octulosonate 8-phosphate + H2O <=> 3-Deoxy-D-manno-octulosonate + Orthophosphate (R03350, EC 3.1.3.45). Catalysed by 3-deoxy-D-manno-octulosonate 8-phosphate phosphatase (KDO 8-P phosphatase): yrbI (SPA3183).
4. 3-Deoxy-D-manno-octulosonate => CMP-3-deoxy-D-manno-octulosonate. CTP + 3-Deoxy-D-manno-octulosonate <=> Diphosphate + CMP-3-deoxy-D-manno-octulosonate (R03351, EC 2.7.7.38). Catalysed by 3-deoxy-manno-octulosonate cytidylyltransferase (CMP-KDO synthetase): kdsB (SPA1810).

dTDP-L-Rha biosynthesis, Glc-1P => dTDP-L-Rha (module M00793, complete in this genome)
1. D-Glucose 1-phosphate => dTDP-glucose. dTTP + D-Glucose 1-phosphate <=> Diphosphate + dTDP-glucose (R02328, EC 2.7.7.24). Catalysed by glucose-1-phosphate thymidylyltransferase: rfbA (SPA0771), rffH (SPA3763).
2. dTDP-glucose => dTDP-4-oxo-6-deoxy-D-glucose. dTDP-glucose <=> dTDP-4-oxo-6-deoxy-D-glucose + H2O (R06513, EC 4.2.1.46). Catalysed by dTDP-glucose 4,6-dehydratase: rfbB (SPA0769), rffG (SPA3762).
3. dTDP-4-oxo-6-deoxy-D-glucose <=> dTDP-4-dehydro-beta-L-rhamnose (R06514, EC 5.1.3.13). Catalysed by dTDP-4-dehydrorhamnose 3,5-epimerase: rfbC (SPA0772).
4. dTDP-4-dehydro-beta-L-rhamnose => dTDP-L-rhamnose. dTDP-L-rhamnose + NADP+ <=> dTDP-4-dehydro-beta-L-rhamnose + NADPH + H+ (R02777, EC 1.1.1.133). Catalysed by dTDP-4-dehydrorhamnose reductase: rfbD (SPA0770).

dTDP-D-Fuc4NAc biosynthesis, Glc-1P => dTDP-D-Fuc4NAc (module M01025, complete in this genome)
1. D-Glucose 1-phosphate => dTDP-glucose. Reaction R02328 (rfbA, rffH), as in step 1 of module M00793.
2. dTDP-glucose => dTDP-4-oxo-6-deoxy-D-glucose. Reaction R06513 (rfbB, rffG), as in step 2 of module M00793.
3. dTDP-4-oxo-6-deoxy-D-glucose => dTDP-4-amino-4,6-dideoxy-D-galactose. dTDP-4-amino-4,6-dideoxy-D-galactose + 2-Oxoglutarate <=> dTDP-4-oxo-6-deoxy-D-glucose + L-Glutamate (R04438, EC 2.6.1.59). Catalysed by dTDP-4-amino-4,6-dideoxygalactose transaminase: rffA (SPA3765).
4. dTDP-4-amino-4,6-dideoxy-D-galactose => dTDP-4-acetamido-4,6-dideoxy-alpha-D-galactose. Acetyl-CoA + dTDP-4-amino-4,6-dideoxy-D-galactose <=> CoA + dTDP-4-acetamido-4,6-dideoxy-alpha-D-galactose (R10142, EC 2.3.1.210). Catalysed by dTDP-4-amino-4,6-dideoxy-D-galactose acyltransferase: rffC (SPA3764).

GDP-L-Fuc biosynthesis, GDP-Man => GDP-L-Fuc (module M01016, complete in this genome)
1. GDP-mannose => GDP-4-dehydro-6-deoxy-D-mannose. GDP-mannose <=> GDP-4-dehydro-6-deoxy-D-mannose + H2O (R00888, EC 4.2.1.47). Catalysed by GDPmannose 4,6-dehydratase: gmd (SPA0757).
2. GDP-4-dehydro-6-deoxy-D-mannose => GDP-L-fucose. GDP-L-fucose + NADP+ <=> GDP-4-dehydro-6-deoxy-D-mannose + NADPH + H+ (R05692, EC 1.1.1.271). Catalysed by GDP-L-fucose synthase: fcl (SPA0758).

UDP-ManNAcA biosynthesis, UDP-GlcNAc => UDP-ManNAcA (module M01014, complete in this genome)
1. UDP-N-acetyl-alpha-D-glucosamine <=> UDP-N-acetyl-D-mannosamine (R00420, EC 5.1.3.14). Catalysed by UDP-N-acetylglucosamine 2-epimerase (non-hydrolysing): wecB (SPA3760).
2. UDP-N-acetyl-D-mannosamine => UDP-N-acetyl-D-mannosaminouronate. UDP-N-acetyl-D-mannosamine + 2 NAD+ + H2O <=> UDP-N-acetyl-D-mannosaminouronate + 2 NADH + 2 H+ (R03317, EC 1.1.1.336). Catalysed by UDP-N-acetyl-D-mannosaminuronic acid dehydrogenase: rffD (SPA3761).

GDP-DDmanHep biosynthesis, sedoheptulose-7P => GDP-DDmanHep (module M01028, partly present)
1. Sedoheptulose 7-phosphate <=> D-glycero-alpha-D-manno-Heptose 7-phosphate (R09769, EC 5.3.1.28). Catalysed by D-sedoheptulose 7-phosphate isomerase: gmhA.
2. D-glycero-alpha-D-manno-Heptose 7-phosphate => D-glycero-alpha-D-manno-Heptose 1,7-bisphosphate. Reaction R09770. No gene is listed for this step.
3. D-glycero-alpha-D-manno-Heptose 1,7-bisphosphate => D-glycero-alpha-D-manno-Heptose 1-phosphate. D-glycero-alpha-D-manno-Heptose 1,7-bisphosphate + H2O <=> D-glycero-alpha-D-manno-Heptose 1-phosphate + Orthophosphate (R09771, EC 3.1.3.83). Catalysed by D-glycero-D-manno-heptose 1,7-bisphosphate phosphatase: yaeD.
4. D-glycero-alpha-D-manno-Heptose 1-phosphate => GDP-D-glycero-alpha-D-manno-heptose. Reaction R09772. No gene is listed for this step.

Further reactions
N-Acetyl-D-mannosamine => N-Acetyl-D-mannosamine 6-phosphate. ATP + N-Acetyl-D-mannosamine <=> ADP + N-Acetyl-D-mannosamine 6-phosphate (R02705, EC 2.7.1.60). Catalysed by N-acylmannosamine kinase: nanK (SPA3204).
D-Mannose 1-phosphate <=> GDP-mannose. GTP + D-Mannose 1-phosphate <=> Diphosphate + GDP-mannose (R00885, EC 2.7.7.13). Catalysed by mannose-1-phosphate guanylyltransferase: manC (SPA0761), rfbM (SPA0787).
N-Acetylneuraminate => N-Acetyl-D-mannosamine. N-Acetylneuraminate <=> N-Acetyl-D-mannosamine + Pyruvate (R01811, EC 4.1.3.3). Catalysed by N-acetylneuraminate lyase: nanA (SPA3207).
D-Glucose 1-phosphate <=> UDP-glucose. UTP + D-Glucose 1-phosphate <=> Diphosphate + UDP-glucose (R00289, EC 2.7.7.9). Catalysed by UTP--glucose-1-phosphate uridylyltransferase: galU (SPA1126).
N-Acetyl-alpha-D-glucosamine 1-phosphate => UDP-N-acetyl-alpha-D-glucosamine. UTP + N-Acetyl-alpha-D-glucosamine 1-phosphate <=> Diphosphate + UDP-N-acetyl-alpha-D-glucosamine (R00416, EC 2.7.7.23). Catalysed by bifunctional UDP-N-acetylglucosamine pyrophosphorylase / glucosamine-1-phosphate N-acetyltransferase: glmU (SPA3701).

Compounds on the reference map, across all species
UDP-glucose; UDP-N-acetyl-alpha-D-glucosamine; GDP-mannose; D-Glucose 1-phosphate; CMP-N-acetylneuraminate; UDP-glucuronate; D-Ribulose 5-phosphate; UDP-N-acetyl-D-galactosamine; N-Acetylneuraminate; D-Mannose 6-phosphate; GDP-L-fucose; CDP-glucose; D-Mannose 1-phosphate; N-Acetyl-D-mannosamine; dTDP-4-dehydro-beta-L-rhamnose; dTDP-glucose; Ferricytochrome b5; Ferrocytochrome b5; D-Arabinose 5-phosphate; UDP-N-acetyl-D-mannosamine; 3-Deoxy-D-manno-octulosonate; CDP-4-dehydro-6-deoxy-D-glucose; GDP-4-dehydro-6-deoxy-D-mannose; CDP-abequose; UDP-L-rhamnose; UDP-L-iduronate; GDP-6-deoxy-D-talose; GDP-6-deoxy-D-mannose; dTDP-6-deoxy-beta-L-talose; dTDP-L-rhamnose; N-Glycoloyl-neuraminate; CDP-3,6-dideoxy-D-glucose; CDP-3,6-dideoxy-D-mannose; CMP-N-glycoloylneuraminate; UDP-4-dehydro-6-deoxy-D-glucose; CMP-3-deoxy-D-manno-octulosonate; N-Acetyl-D-mannosamine 6-phosphate; dTDP-4-amino-4,6-dideoxy-D-glucose; CDP-4-dehydro-3,6-dideoxy-D-glucose; dTDP-4-amino-4,6-dideoxy-D-galactose; 3-Deoxy-D-manno-octulosonate 8-phosphate; N-Acetyl-alpha-D-glucosamine 1-phosphate; UDP-N-acetyl-2-amino-2-deoxy-D-glucuronate; UDP-2-acetamido-4-dehydro-2,6-dideoxyglucose; UDP-2-acetamido-4-amino-2,4,6-trideoxy-alpha-D-glucose; Sedoheptulose 7-phosphate; dTDP-4-acetamido-4,6-dideoxy-D-glucose; UDP-N-acetyl-D-mannosaminouronate; N-Acetylneuraminate 9-phosphate; ADP-D-glycero-beta-D-manno-heptose; ADP-L-glycero-beta-D-manno-heptose; dTDP-D-fucose; D-glycero-beta-D-manno-Heptose 7-phosphate; D-glycero-beta-D-manno-Heptose 1-phosphate; D-glycero-beta-D-manno-Heptose 1,7-bisphosphate; dTDP-4-oxo-6-deoxy-D-glucose; dTDP-3-oxo-6-deoxy-D-glucose; dTDP-3-amino-3,6-dideoxy-D-glucose; UDP-N-acetyl-D-galactosaminuronic acid; UDP-L-Ara4N; UDP-L-Ara4FN; UDP-L-Ara4O; Undecaprenyl phosphate alpha-L-Ara4FN; Undecaprenyl phosphate alpha-L-Ara4N; CDP-4-dehydro-3,6-dideoxy-D-glucose epimer; CDP-ascarylose; UDP-4-keto-rhamnose; UDP-2,3-diacetamido-2,3-dideoxy-alpha-D-glucuronate; UDP-2,3-diacetamido-2,3-dideoxy-alpha-D-mannuronate; UDP-2-acetamido-2,6-dideoxy-beta-L-arabino-hexos-4-ulose; D-glycero-alpha-D-manno-Heptose 7-phosphate; D-glycero-alpha-D-manno-Heptose 1,7-bisphosphate; D-glycero-alpha-D-manno-Heptose 1-phosphate; GDP-D-glycero-alpha-D-manno-heptose; dTDP-3-amino-3,6-dideoxy-alpha-D-galactopyranose; dTDP-3-dehydro-6-deoxy-alpha-D-galactopyranose; UDP-4-amino-4,6-dideoxy-N-acetyl-beta-L-altrosamine; UDP-2,4-bis(acetamido)-2,4,6-trideoxy-beta-L-altropyranose; 2,4-Bis(acetamido)-2,4,6-trideoxy-beta-L-altropyranose; Pseudaminic acid; CMP-pseudaminic acid; dTDP-3-acetamido-3,6-dideoxy-alpha-D-galactopyranose; UDP-N,N'-diacetylbacillosamine; UDP-2-acetamido-3-amino-2,3-dideoxy-alpha-D-glucuronate; UDP-2-acetamido-2-deoxy-alpha-D-ribo-hex-3-uluronate; dTDP-4-acetamido-4,6-dideoxy-alpha-D-galactose; N,N'-Diacetyllegionaminate; CMP-N,N'-diacetyllegionaminate; 2,4-Diacetamido-2,4,6-trideoxy-D-mannopyranose; GDP-4-dehydro-3,6-dideoxy-alpha-D-mannose; GDP-beta-L-colitose; GDP-4-amino-4,6-dideoxy-alpha-D-mannose; GDP-4-acetamido-4,6-dideoxy-alpha-D-mannose; dTDP-alpha-D-fucofuranose; UDP-2-acetamido-2,6-dideoxy-beta-L-talose; UDP-2-acetamido-2,6-dideoxy-beta-L-lyxo-4-hexulose; UDP-N-acetyl-beta-L-fucosamine; 3-Deoxy-D-glycero-D-galacto-non-2-ulopyranosonate; 3-Deoxy-D-glycero-D-galacto-non-2-ulopyranosonate 9-phosphate; CMP-3-deoxy-D-glycero-D-galacto-non-2-ulopyranosonate; UDP-2-acetamido-2-deoxy-alpha-D-galacturonamide; UDP-2,3-dideoxy-2-acetamido-3-acetamidino-alpha-D-mannuronic acid; UDP-2-acetamido-4-(D-alanylamino)-2,4,6-trideoxy-alpha-D-glucopyranose; UDP-2-acetamido-4-(D-alanylamino)-2,4,6-trideoxy-alpha-D-mannopyranose; 2-Acetamido-4-(D-alanylamino)-2,4,6-trideoxy-D-mannopyranose; 5-N-Acetyl-7-N-(D-alanyl)-legionaminic acid; CMP-5-N-acetyl-7-N-(D-alanyl)-legionaminic acid; UDP-2,4-diacetamido-2,4,6-trideoxy-beta-L-idose; UDP-2,4-diacetamido-2,4,6-trideoxy-beta-L-gulose; 2,4-Diacetamido-2,4,6-trideoxy-beta-L-gulose; 5,7-Diacetamido-3,5,7,9-tetradeoxy-L-glycero-D-galacto-non-2-ulosonic acid; CMP-5,7-diacetamido-3,5,7,9-tetradeoxy-L-glycero-D-galacto-non-2-ulosonic acid; dTDP-3-acetamido-3,6-dideoxy-alpha-D-glucose; UDP-2-acetamido-2,6-dideoxy-alpha-D-galactose; UDP-2-acetamido-2,6-dideoxy-alpha-D-glucose; UDP-2,6-dideoxy-2-acetamidino-beta-L-galactose; UDP-4-amino-4,6-dideoxy-N-acetyl-beta-L-idosamine; GDP-N-formyl-alpha-D-perosamine; UDP-2-acetamido-4-amino-2,4,6-trideoxy-D-galactose; UDP-2-acetamido-2-deoxy-L-altruronic acid; UDP-N-acetyl-alpha-D-xylosamine; UDP-yelosamine

Modules complete in this genome
CMP-KDO biosynthesis, ribulose-5P => CMP-KDO (M00063)
ADP-LDmanHep biosynthesis, sedoheptulose-7P => ADP-LDmanHep (M00064)
Und-P-alpha-L-Ara4N biosynthesis, UDP-Glc => UDP-L-Ara4FN => Und-P-alpha-L-Ara4N (M00761)
dTDP-L-Rha biosynthesis, Glc-1P => dTDP-L-Rha (M00793)
GDP-L-Fuc biosynthesis, GDP-Man => GDP-L-Fuc (M01016)
CDP-Tyv biosynthesis, Glc-1P => CDP-Par => CDP-Tyv (M01029)
UDP-ManNAcA biosynthesis, UDP-GlcNAc => UDP-ManNAcA (M01014)
dTDP-D-Fuc4NAc biosynthesis, Glc-1P => dTDP-D-Fuc4NAc (M01025)

Related pathways
Pentose phosphate pathway; Fructose and mannose metabolism; Amino sugar and nucleotide sugar metabolism; Lipopolysaccharide biosynthesis
